One subsystem of Path2Models BMID000000141250, a genome-scale metabolic model of Mycobacterium sp. (strain JLS): 89 reactions and 157 genes.
The model assigns no subsystems; reactions are grouped by the KEGG pathway of their KEGG reaction, so a group may be only a fragment of its pathway. Arrows are two-way because the pipeline did not curate directions.

1. ATP:pyruvate 2-O-phosphotransferase, EC 2.7.1.40
   pyruvate + ATP <=> H(+) + ADP + phosphoenolpyruvate  (intracellular)
   Genes: Mjls_0371 or Mjls_3058 or Mjls_3557 or Mjls_3417 or MetaCyc_GHV3_374_MONOMER or MetaCyc_GHV3_3077_MONOMER
   KEGG R00200

2. GTP:pyruvate 2-O-phosphotransferase, EC 2.7.1.40
   H(+) + pyruvate + GTP <=> H(+) + GDP(2-) + phosphoenolpyruvate  (intracellular)
   Genes: Mjls_0371 or Mjls_3058 or Mjls_3557
   KEGG R00430

3. 2'-Deoxyguanosine 5'-diphosphate:oxidized-thioredoxin 2'-oxidoreductase, EC 1.17.4.1
   thioredoxin + GDP(2-) <=> thioredoxin disulfide + H2O + dGDP  (intracellular)
   Genes: Mjls_1113 or Mjls_1798 or Mjls_1809 or Mjls_4441 or MetaCyc_GHV3_1120_MONOMER
   KEGG R02019

4. ATP:dGMP phosphotransferase, EC 2.7.4.12, 2.7.4.8
   dGDP + ADP <=> ATP + dGMP(2-)  (intracellular)
   Genes: Mjls_2411
   KEGG R02090

5. 2'-Deoxyguanosine 5'-triphosphate diphosphohydrolase, EC 3.5.4.25, 3.6.1.-, 3.6.1.19, 3.6.1.23, 3.6.1.55, 3.6.1.56
   H2O + dGTP(3-) <=> H(+) + diphosphate(3-) + dGMP(2-)  (intracellular)
   Genes: Mjls_3829 or Mjls_4623
   KEGG R01855

6. 5-phosphoribosylamine:diphosphate phospho-alpha-D-ribosyltransferase (glutamate-amidating), EC 2.4.2.14
   H2O + L-glutamine zwitterion + 5-phosphoribosyl diphosphate <=> diphosphate(3-) + 5-phosphonato-D-ribosylaminium(1-) + L-glutamate  (intracellular)
   Genes: Mjls_4924 or MetaCyc_GHV3_4967_MONOMER
   KEGG R01072

7. Xanthosine-5'-phosphate:L-glutamine amido-ligase (AMP-forming), EC 6.3.4.1, 6.3.5.2
   H2O + 5'-xanthylate(2-) + ATP + L-glutamine zwitterion <=> 2 H(+) + diphosphate(3-) + GMP(3-) + AMP + L-glutamate  (intracellular)
   Genes: Mjls_1200 or MetaCyc_GHV3_2304_MONOMER or MetaCyc_GHV3_3276_MONOMER or MetaCyc_GHV3_5316_MONOMER or MetaCyc_GHV3_1206_MONOMER
   KEGG R01231

8. 5'-Phosphoribosylformylglycinamide:L-glutamine amido-ligase (ADP-forming), EC 6.3.5.3
   H2O + ATP + L-glutamine zwitterion + N(2)-formyl-N(1)-(5-phospho-D-ribosyl)glycinamide(2-) <=> H(+) + 2-(Formamido)-N1-(5-prime-phosphoribosyl)acetamidine + ADP + L-glutamate + phosphate  (intracellular)
   Genes: Mjls_4929 or Mjls_4935 or Mjls_4936 or MetaCyc_GHV3_4972_MONOMER or MetaCyc_GHV3_4978_MONOMER or MetaCyc_GHV3_4979_MONOMER
   KEGG R04463

9. 2-(Formamido)-N1-(5-phosphoribosyl)acetamidine cyclo-ligase (ADP-forming), EC 6.3.3.1
   H(+) + ATP + 2-(Formamido)-N1-(5-prime-phosphoribosyl)acetamidine <=> H(+) + 5-amino-1-(5-phosphonato-D-ribosyl)imidazol-3-ium + ADP + phosphate  (intracellular)
   Genes: Mjls_4921 or MetaCyc_GHV3_4964_MONOMER
   KEGG R04208

10. 5-amino-1-(5-phospho-D-ribosyl)imidazole:carbon-dioxide ligase (ADP-forming), EC 6.3.4.18
   2 H(+) + 5-carboxylatoamino-1-(5-O-phosphonato-D-ribosyl)imidazole(3-) + ADP + phosphate <=> ATP + 5-amino-1-(5-phosphonato-D-ribosyl)imidazol-3-ium + bicarbonate  (intracellular)
   Genes: Mjls_1334 or MetaCyc_GHV3_1340_MONOMER
   KEGG R07404

11. 1-(5-phospho-D-ribosyl)-5-amino-4-imidazolecarboxylate carboxy-lyase, EC 4.1.1.21
   2 H(+) + 5-amino-1-(5-phosphonato-D-ribosyl)imidazole-4-carboxylate <=> CO(2) + 5-amino-1-(5-phosphonato-D-ribosyl)imidazol-3-ium  (intracellular)
   Genes: MetaCyc_GHV3_1340_MONOMER or MetaCyc_GHV3_1341_MONOMER
   KEGG R04209

12. Urea amidohydrolase, EC 3.5.1.5
   2 H(+) + urea + H2O <=> CO(2) + 2 NH4(+)  (intracellular)
   Genes: Mjls_2832 or Mjls_2833 or Mjls_2834 or MetaCyc_GHV3_2846_MONOMER or MetaCyc_GHV3_2847_MONOMER or MetaCyc_GHV3_2848_MONOMER
   KEGG R00131

13. ATP:carbamate phosphotransferase, EC 2.7.2.2
   2 H(+) + carbamoyl phosphate(2-) + ADP <=> CO(2) + NH4(+) + ATP  (intracellular)
   KEGG R00150

14. 2-oxo-4-hydroxy-4-carboxy-5-ureidoimidazoline decarboxylase, EC 4.1.1.-, 4.1.1.n1
   H(+) + 5-hydroxy-2-oxo-4-ureido-2,5-dihydro-1H-imidazole-5-carboxylate <=> CO(2) + Allantoin  (intracellular)
   Genes: MetaCyc_GHV3_5210_MONOMER
   KEGG R06604, R06605

15. Allantoin amidohydrolase, EC 3.5.2.5
   H2O + Allantoin <=> H(+) + allantoate  (intracellular)
   Genes: MetaCyc_GHV3_2419_MONOMER
   KEGG R02424, R02425

16. Allantoate amidinohydrolase, EC 3.5.3.4
   H2O + allantoate <=> urea + (-)-ureidoglycolate  (intracellular)
   Genes: Mjls_5167 or MetaCyc_GHV3_5211_MONOMER
   KEGG R02422

17. Deoxyadenosine aminohydrolase, EC 3.5.4.17, 3.5.4.4
   H(+) + H2O + 2'-deoxyadenosine <=> NH4(+) + 2'-deoxyinosine  (intracellular)
   Genes: Mjls_1259 or MetaCyc_GHV3_1265_MONOMER
   KEGG R02556

18. Deoxyinosine:orthophosphate ribosyltransferase, EC 2.4.2.1, 2.4.2.4
   hypoxanthine + 2-deoxy-alpha-D-ribose 1-phosphate(2-) <=> phosphate + 2'-deoxyinosine  (intracellular)
   Genes: Mjls_1271
   KEGG R02748

19. Adenosine aminohydrolase, EC 3.5.4.4
   H(+) + H2O + adenosine <=> NH4(+) + inosine  (intracellular)
   Genes: Mjls_1259 or MetaCyc_GHV3_1265_MONOMER
   KEGG R01560

20. inosine:phosphate alpha-D-ribosyltransferase, EC 2.4.2.1, 2.4.2.15, 2.4.2.44
   hypoxanthine + alpha-D-ribose 1-phosphate(2-) <=> inosine + phosphate  (intracellular)
   Genes: Mjls_1271
   KEGG R01863

21. Xanthosine-5'-phosphate:ammonia ligase (AMP-forming), EC 6.3.4.1, 6.3.5.2
   2 H(+) + diphosphate(3-) + GMP(3-) + AMP <=> NH4(+) + 5'-xanthylate(2-) + ATP  (intracellular)
   Genes: Mjls_1200 or MetaCyc_GHV3_1206_MONOMER
   KEGG R01230

22. Guanine aminohydrolase, EC 3.5.4.3
   H(+) + H2O + guanine <=> NH4(+) + 9H-xanthine  (intracellular)
   KEGG R01676

23. Xanthosine:orthophosphate ribosyltransferase, EC 2.4.2.-, 2.4.2.1
   9H-xanthine + alpha-D-ribose 1-phosphate(2-) <=> xanthosine + phosphate  (intracellular)
   Genes: Mjls_1271 or MetaCyc_GHV3_1277_MONOMER
   KEGG R02297

24. Xanthosine 5'-phosphate phosphohydrolase, EC 3.1.3.5
   H2O + 5'-xanthylate(2-) <=> xanthosine + phosphate  (intracellular)
   KEGG R02719

25. XMP:pyrophosphate phosphoribosyltransferase, EC 2.4.2.22, 2.4.2.8
   9H-xanthine + 5-phosphoribosyl diphosphate <=> diphosphate(3-) + 5'-xanthylate(2-)  (intracellular)
   Genes: Mjls_5161
   KEGG R02142

26. ATP diphosphate-lyase (cyclizing; 3',5'-cyclic-AMP-forming), EC 4.6.1.1
   ATP <=> diphosphate(3-) + 3',5'-cyclic AMP(1-)  (intracellular)
   Genes: Mjls_1262 or Mjls_3041 or Mjls_3854 or Mjls_3963 or Mjls_5181 or MetaCyc_GHV3_466_MONOMER or MetaCyc_GHV3_795_MONOMER or MetaCyc_GHV3_1269_MONOMER or MetaCyc_GHV3_1521_MONOMER or MetaCyc_GHV3_2368_MONOMER or MetaCyc_GHV3_3007_MONOMER or MetaCyc_GHV3_3885_MONOMER or MetaCyc_GHV3_3998_MONOMER or MetaCyc_GHV3_4357_MONOMER or MetaCyc_GHV3_4570_MONOMER or MetaCyc_GHV3_5226_MONOMER or MetaCyc_GHV3_3060_MONOMER
   KEGG R00089

27. ATP:polynucleotide adenylyltransferase, EC 2.7.7.19, 2.7.7.48, 2.7.7.6
   ATP + A 3'-phosphopolynucleotide <=> diphosphate(3-) + A 3'-phosphopolynucleotide  (intracellular)
   Genes: Mjls_0997 or Mjls_0998 or Mjls_1142 or Mjls_2412
   KEGG R00435

28. polyribonucleotide:phosphate adenylyltransferase, EC 2.7.7.8
   A 3'-phosphopolynucleotide + phosphate <=> A 3'-phosphopolynucleotide + ADP  (intracellular)
   Genes: Mjls_2083
   KEGG R00437

29. polyribonucleotide:phosphate guanylyltransferase, EC 2.7.7.8
   A 3'-phosphopolynucleotide + phosphate <=> GDP(2-) + A 3'-phosphopolynucleotide  (intracellular)
   Genes: Mjls_2083
   KEGG R00439

30. GTP:RNA guanylyltransferase (DNA-directed), EC 2.7.7.48, 2.7.7.6
   A 3'-phosphopolynucleotide + GTP <=> diphosphate(3-) + A 3'-phosphopolynucleotide  (intracellular)
   Genes: Mjls_0997 or Mjls_0998 or Mjls_1142 or Mjls_2412
   KEGG R00441

31. Deoxyadenosine 5'-triphosphate:DNA deoxynucleotidyltransferase (DNA-directed), EC 2.7.7.7
   diphosphate(3-) + DNA <=> dATP + DNA  (intracellular)
   Genes: Mjls_0002 or Mjls_3026 or Mjls_3107 or Mjls_3300 or Mjls_3523 or Mjls_5180 or Mjls_5268 or Mjls_5277
   KEGG R00375

32. ATP:dADP phosphotransferase, EC 2.7.4.6
   ATP + dADP <=> dATP + ADP  (intracellular)
   Genes: Mjls_3557 or Mjls_0371 or Mjls_3058 or MetaCyc_GHV3_3582_MONOMER
   KEGG R01137

33. dATP:pyruvate 2-O-phosphotransferase, EC 2.7.1.40
   pyruvate + dATP <=> H(+) + dADP + phosphoenolpyruvate  (intracellular)
   Genes: Mjls_0371 or Mjls_3058 or Mjls_3557
   KEGG R01138

34. 2'-Deoxyadenosine 5'-diphosphate:oxidized-thioredoxin 2'-oxidoreductase, EC 1.17.4.1
   thioredoxin + ADP <=> thioredoxin disulfide + H2O + dADP  (intracellular)
   Genes: Mjls_1113 or Mjls_1798 or Mjls_1809 or Mjls_4441 or MetaCyc_GHV3_1805_MONOMER or MetaCyc_GHV3_1807_MONOMER or MetaCyc_GHV3_1818_MONOMER or MetaCyc_GHV3_4476_MONOMER
   KEGG R02017

35. ATP:dAMP phosphotransferase, EC 2.7.4.11, 2.7.4.3
   dADP + ADP <=> ATP + dAMP  (intracellular)
   Genes: Mjls_1075
   KEGG R01547

36. dGTP:pyruvate 2-O-phosphotransferase, EC 2.7.1.40
   pyruvate + dGTP(3-) <=> H(+) + dGDP + phosphoenolpyruvate  (intracellular)
   Genes: Mjls_0371 or Mjls_3058 or Mjls_3557
   KEGG R01858

37. ATP:dGDP phosphotransferase, EC 2.7.4.6
   H(+) + ATP + dGDP <=> dGTP(3-) + ADP  (intracellular)
   Genes: Mjls_3557 or Mjls_0371 or Mjls_3058 or MetaCyc_GHV3_3582_MONOMER
   KEGG R01857

38. Deoxyguanosine 5'-triphosphate:DNA deoxynucleotidyltransferase (DNA-directed), EC 2.7.7.7
   diphosphate(3-) + DNA <=> dGTP(3-) + DNA  (intracellular)
   Genes: Mjls_0002 or Mjls_3026 or Mjls_3107 or Mjls_3300 or Mjls_3523 or Mjls_5180 or Mjls_5268 or Mjls_5277
   KEGG R00376

39. dGTP triphosphohydrolase, EC 3.1.5.1
   H2O + dGTP(3-) <=> H(+) + triphosphate(4-) + 2'-deoxyguanosine  (intracellular)
   Genes: Mjls_3454
   KEGG R01856

40. Deoxyguanosine:orthophosphate ribosyltransferase, EC 2.4.2.1, 2.4.2.4
   guanine + 2-deoxy-alpha-D-ribose 1-phosphate(2-) <=> 2'-deoxyguanosine + phosphate  (intracellular)
   Genes: Mjls_1271
   KEGG R01969

41. AMP:diphosphate phospho-D-ribosyltransferase, EC 2.4.2.7, 2.4.2.8
   adenine + 5-phosphoribosyl diphosphate <=> diphosphate(3-) + AMP  (intracellular)
   Genes: Mjls_2318 or MetaCyc_GHV3_2333_MONOMER
   KEGG R00190

42. IMP:diphosphate phospho-D-ribosyltransferase, EC 2.4.2.8
   hypoxanthine + 5-phosphoribosyl diphosphate <=> diphosphate(3-) + IMP(2-)  (intracellular)
   Genes: Mjls_5161 or MetaCyc_GHV3_5205_MONOMER
   KEGG R01132

43. IMP:L-aspartate ligase (GDP-forming), EC 6.3.4.4
   H(+) + IMP(2-) + L-aspartate(1-) + GTP <=> 2 H(+) + GDP(2-) + N(6)-(1,2-dicarboxylatoethyl)-AMP(4-) + phosphate  (intracellular)
   Genes: Mjls_0504 or MetaCyc_GHV3_508_MONOMER
   KEGG R01135

44. N6-(1,2-dicarboxyethyl)AMP AMP-lyase (fumarate-forming), EC 4.3.2.2
   AMP + fumarate(2-) <=> N(6)-(1,2-dicarboxylatoethyl)-AMP(4-)  (intracellular)
   Genes: Mjls_4949 or MetaCyc_GHV3_4992_MONOMER
   KEGG R01083

45. ATP:GMP phosphotransferase, EC 2.7.4.8
   H(+) + GMP(3-) + ATP <=> GDP(2-) + ADP  (intracellular)
   Genes: Mjls_2411 or MetaCyc_GHV3_2425_MONOMER
   KEGG R00332

46. ATP:GDP phosphotransferase, EC 2.7.4.6, 2.7.4.8
   H(+) + GTP + ADP <=> ATP + GDP(2-)  (intracellular)
   Genes: Mjls_3557 or Mjls_0371 or Mjls_3058 or MetaCyc_GHV3_3582_MONOMER
   KEGG R00330

47. GTP phosphohydrolase, EC 3.6.1.15, 3.6.1.3, 3.6.1.5, 3.6.5.-, 3.6.5.1, 3.6.5.2, 3.6.5.3, 3.6.5.4, 3.6.5.5, 3.6.5.6, 3.6.5.n1
   H(+) + H2O + GTP <=> H(+) + GDP(2-) + phosphate  (intracellular)
   Genes: MetaCyc_GHV3_1023_MONOMER or MetaCyc_GHV3_1401_MONOMER or MetaCyc_GHV3_3578_MONOMER or MetaCyc_GHV3_1428_MONOMER or MetaCyc_GHV3_3375_MONOMER
   KEGG R00335

48. guanosine-3',5'-bis(diphosphate) 3'-diphosphohydrolase, EC 3.1.7.2
   H(+) + guanosine 3',5'-bis(diphosphate) + H2O <=> diphosphate(3-) + GDP(2-)  (intracellular)
   Genes: MetaCyc_GHV3_2334_MONOMER
   KEGG R00336

49. GMP:diphosphate 5-phospho-alpha-D-ribosyltransferase, EC 2.4.2.22, 2.4.2.7, 2.4.2.8
   guanine + 5-phosphoribosyl diphosphate <=> diphosphate(3-) + GMP(3-)  (intracellular)
   Genes: Mjls_5161 or Mjls_2318 or MetaCyc_GHV3_5205_MONOMER
   KEGG R01229

50. GTP diphosphohydrolase (diphosphate-forming), EC 3.5.4.25, 3.6.1.19, 3.6.1.55, 3.6.1.8, 3.6.1.9
   H2O + GTP <=> H(+) + diphosphate(3-) + GMP(3-)  (intracellular)
   Genes: Mjls_3829 or Mjls_4623
   KEGG R00426

51. Guanosine 5'-monophosphate phosphohydrolase, EC 3.1.3.1, 3.1.3.2, 3.1.3.25, 3.1.3.31, 3.1.3.5, 3.1.3.6, 3.6.1.11
   guanosine + phosphate <=> GMP(3-) + H2O  (intracellular)
   KEGG R01227

52. ATP:sulfate adenylyltransferase, EC 2.7.7.4
   H(+) + ATP + sulfate <=> diphosphate(3-) + adenosine 5'-phosphosulfate  (intracellular)
   Genes: Mjls_0375 or Mjls_0376 or Mjls_3933 or Mjls_3934 or MetaCyc_GHV3_378_MONOMER or MetaCyc_GHV3_379_MONOMER or MetaCyc_GHV3_3969_MONOMER
   KEGG R00529

53. ATP:adenylylsulfate 3'-phosphotransferase, EC 2.7.1.25
   H(+) + 3'-phosphoadenosine-5'-phosphosulfate + ADP <=> adenosine 5'-phosphosulfate + ATP  (intracellular)
   Genes: Mjls_0375 or Mjls_3933 or Mjls_3166 or Mjls_3932 or MetaCyc_GHV3_3968_MONOMER
   KEGG R00509

54. Inosine 5'-triphosphate pyrophosphohydrolase, EC 3.6.1.-, 3.6.1.19, 3.6.1.8
   H2O + ITP(3-) <=> H(+) + diphosphate(3-) + IMP(2-)  (intracellular)
   Genes: Mjls_3829 or Mjls_4623
   KEGG R00720

55. IMP:NAD+ oxidoreductase, EC 1.1.1.205
   H(+) + NADH(2-) + 5'-xanthylate(2-) <=> IMP(2-) + H2O + NAD(+)  (intracellular)
   Genes: Mjls_1194 or Mjls_1195 or Mjls_2840 or MetaCyc_GHV3_1200_MONOMER or MetaCyc_GHV3_1201_MONOMER or MetaCyc_GHV3_2854_MONOMER
   KEGG R01130

56. IMP 1,2-hydrolase (decyclizing), EC 2.1.2.3, 3.5.4.10
   IMP(2-) + H2O <=> 5-formamido-1-(5-phospho-D-ribosyl)imidazole-4-carboxamide(2-)  (intracellular)
   Genes: Mjls_4699 or MetaCyc_GHV3_4737_MONOMER
   KEGG R01127

57. 10-Formyltetrahydrofolate:5'-phosphoribosyl-5-amino-4-imidazolecarboxamide formyltransferase, EC 2.1.2.3
   10-formyltetrahydrofolate(2-) + 5-amino-1-(5-phospho-D-ribosyl)imidazole-4-carboxamide(2-) <=> 5-formamido-1-(5-phospho-D-ribosyl)imidazole-4-carboxamide(2-) + (6S)-5,6,7,8-tetrahydrofolate  (intracellular)
   Genes: Mjls_4699 or Mjls_0513 or Mjls_4700 or MetaCyc_GHV3_4737_MONOMER
   KEGG R04560

58. 5-formaminoimidazole-4-carboxamide-1-beta-D-ribofuranosyl 5'-monophosphate synthetase, EC 6.3.4.-
   ATP + 5-amino-1-(5-phospho-D-ribosyl)imidazole-4-carboxamide(2-) + formate <=> 5-formamido-1-(5-phospho-D-ribosyl)imidazole-4-carboxamide(2-) + ADP + phosphate  (intracellular)
   Genes: Mjls_4699
   KEGG R06975

59. 10-Formyltetrahydrofolate:5'-phosphoribosylglycinamide formyltransferase, EC 2.1.2.2
   H(+) + N(2)-formyl-N(1)-(5-phospho-D-ribosyl)glycinamide(2-) + (6S)-5,6,7,8-tetrahydrofolate <=> 10-formyltetrahydrofolate(2-) + N(1)-(5-phospho-D-ribosyl)glycinamide(1-)  (intracellular)
   Genes: Mjls_0513 or Mjls_4700 or Mjls_4699 or MetaCyc_GHV3_1869_MONOMER or MetaCyc_GHV3_4738_MONOMER
   KEGG R04325

60. 5-Phospho-D-ribosylamine:glycine ligase (ADP-forming), EC 6.3.4.13
   H(+) + N(1)-(5-phospho-D-ribosyl)glycinamide(1-) + ADP + phosphate <=> glycine + ATP + 5-phosphonato-D-ribosylaminium(1-)  (intracellular)
   Genes: Mjls_4954 or MetaCyc_GHV3_4997_MONOMER
   KEGG R04144

61. 5'-Inosinate phosphoribohydrolase, EC 3.2.2.12
   hypoxanthine + D-ribose 5-phosphate <=> IMP(2-) + H2O  (intracellular)
   Genes: Mjls_5161
   KEGG R01128

62. hypoxanthine:NAD+ oxidoreductase, EC 1.1.1.204, 1.17.1.4
   H2O + hypoxanthine + NAD(+) <=> H(+) + NADH(2-) + 9H-xanthine  (intracellular)
   Genes: Mjls_0424 or Mjls_0425 or Mjls_0426 or MetaCyc_GHV3_428_MONOMER or MetaCyc_GHV3_5027_MONOMER
   KEGG R01768

63. xanthine:NAD+ oxidoreductase, EC 1.1.1.204, 1.17.1.4
   H(+) + NADH(2-) + 7,9-dihydro-1H-purine-2,6,8(3H)-trione <=> 9H-xanthine + H2O + NAD(+)  (intracellular)
   Genes: Mjls_0424 or Mjls_0425 or Mjls_0426
   KEGG R02103

64. Hypoxanthine:oxygen oxidoreductase, EC 1.17.1.4, 1.17.3.2, 1.2.3.11
   H2O + hypoxanthine + dioxygen <=> 9H-xanthine + hydrogen peroxide  (intracellular)
   Genes: Mjls_0424 or Mjls_0425 or Mjls_0426
   KEGG R01769

65. Xanthine:oxygen oxidoreductase, EC 1.17.3.2
   hydrogen peroxide + 7,9-dihydro-1H-purine-2,6,8(3H)-trione <=> 9H-xanthine + H2O + dioxygen  (intracellular)
   Genes: Mjls_0424 or Mjls_0425 or Mjls_0426
   KEGG R02107

66. XTP pyrophosphohydrolase, EC 3.6.1.-, 3.6.1.19
   H(+) + diphosphate(3-) + 5'-xanthylate(2-) <=> XTP(3-) + H2O  (intracellular)
   Genes: Mjls_3829 or Mjls_4623
   KEGG R02720

67. 2'-Deoxyinosine-5'-triphosphate pyrophosphohydrolase, EC 3.6.1.-, 3.6.1.19
   dITP + H2O <=> H(+) + diphosphate(3-) + dIMP  (intracellular)
   Genes: Mjls_3829 or Mjls_4623
   KEGG R03531

68. GTP diphosphate-lyase (cyclizing; 3',5'-cyclic-GMP-forming), EC 4.6.1.1, 4.6.1.2
   diphosphate(3-) + 3',5'-cyclic GMP(1-) <=> GTP  (intracellular)
   Genes: Mjls_1262 or Mjls_3041 or Mjls_3854 or Mjls_3963 or Mjls_5181 or MetaCyc_GHV3_795_MONOMER or MetaCyc_GHV3_1268_MONOMER or MetaCyc_GHV3_1269_MONOMER or MetaCyc_GHV3_1270_MONOMER or MetaCyc_GHV3_1271_MONOMER or MetaCyc_GHV3_1521_MONOMER or MetaCyc_GHV3_2368_MONOMER or MetaCyc_GHV3_3007_MONOMER or MetaCyc_GHV3_3885_MONOMER or MetaCyc_GHV3_3998_MONOMER or MetaCyc_GHV3_4357_MONOMER or MetaCyc_GHV3_4570_MONOMER or MetaCyc_GHV3_5226_MONOMER
   KEGG R00434

69. 1-(5'-Phosphoribosyl)-5-amino-4-imidazolecarboxamide:pyrophosphate phosphoribosyltransferase, EC 2.4.2.7
   5-phosphoribosyl diphosphate + 5-amino-4-imidazolecarboxyamide <=> diphosphate(3-) + 5-amino-1-(5-phospho-D-ribosyl)imidazole-4-carboxamide(2-)  (intracellular)
   Genes: Mjls_2318
   KEGG R04378

70. 1-(5'-Phosphoribosyl)-5-amino-4-(N-succinocarboxamide)-imidazole AMP-lyase, EC 4.3.2.2
   (2S)-2-[5-amino-1-(5-O-phosphonato-beta-D-ribosyl)imidazole-4-carboxamido]succinate <=> 5-amino-1-(5-phospho-D-ribosyl)imidazole-4-carboxamide(2-) + fumarate(2-)  (intracellular)
   Genes: Mjls_4949 or MetaCyc_GHV3_4992_MONOMER
   KEGG R04559

71. ATP:D-ribose-5-phosphate diphosphotransferase, EC 2.7.6.1
   H(+) + AMP + 5-phosphoribosyl diphosphate <=> ATP + D-ribose 5-phosphate  (intracellular)
   Genes: Mjls_4628 or MetaCyc_GHV3_4665_MONOMER
   KEGG R01049

72. D-Ribose 1,5-phosphomutase, EC 5.4.2.2, 5.4.2.7
   alpha-D-ribose 1-phosphate(2-) <=> D-ribose 5-phosphate  (intracellular)
   Genes: Mjls_1707
   KEGG R01057

73. ADP-ribose ribophosphohydrolase, EC 3.6.1.-, 3.6.1.13, 3.6.1.21, 3.6.1.53
   H2O + ADP-D-ribose <=> 2 H(+) + AMP + D-ribose 5-phosphate  (intracellular)
   Genes: Mjls_2958
   KEGG R01054

74. 1-(5-Phosphoribosyl)-5-amino-4-carboxyimidazole:L-aspartate ligase (ADP-forming), EC 6.3.2.6
   H(+) + (2S)-2-[5-amino-1-(5-O-phosphonato-beta-D-ribosyl)imidazole-4-carboxamido]succinate + ADP + phosphate <=> ATP + L-aspartate(1-) + 5-amino-1-(5-phosphonato-D-ribosyl)imidazole-4-carboxylate  (intracellular)
   Genes: Mjls_4943 or MetaCyc_GHV3_4986_MONOMER
   KEGG R04591

75. 5-carboxyamino-1-(5-phospho-D-ribosyl)imidazole carboxymutase, EC 5.4.99.18
   5-amino-1-(5-phosphonato-D-ribosyl)imidazole-4-carboxylate <=> 5-carboxylatoamino-1-(5-O-phosphonato-D-ribosyl)imidazole(3-)  (intracellular)
   Genes: Mjls_1335
   KEGG R07405

76. ATP:ADP phosphatransferase, EC 2.4.2.12, 2.7.4.6, 3.6.4.10
   ATP + ADP <=> ATP + ADP  (intracellular)
   Genes: Mjls_3557 or Mjls_0371 or Mjls_3058
   KEGG R00124

77. ATP:AMP phosphotransferase, EC 2.7.4.3
   AMP + ATP <=> 2 ADP  (intracellular)
   Genes: Mjls_1075 or MetaCyc_GHV3_1082_MONOMER
   KEGG R00127

78. ATP:adenosine 5'-phosphotransferase, EC 2.7.1.20, 2.7.1.74
   H(+) + AMP + ADP <=> adenosine + ATP  (intracellular)
   Genes: Mjls_3311 or MetaCyc_GHV3_3332_MONOMER
   KEGG R00185

79. Adenosine:phosphate alpha-D-ribosyltransferase, EC 2.4.2.1, 2.4.2.28
   adenosine + phosphate <=> adenine + alpha-D-ribose 1-phosphate(2-)  (intracellular)
   Genes: Mjls_1271
   KEGG R01561

80. Deoxyadenosine:orthophosphate ribosyltransferase, EC 2.4.2.1, 2.4.2.4
   adenine + 2-deoxy-alpha-D-ribose 1-phosphate(2-) <=> 2'-deoxyadenosine + phosphate  (intracellular)
   Genes: Mjls_1271
   KEGG R02557

81. Adenosine ribohydrolase, EC 3.2.2.1, 3.2.2.7, 3.2.2.8
   H2O + adenosine <=> adenine + beta-D-ribose  (intracellular)
   Genes: Mjls_1271
   KEGG R01245

82. guanosine:phosphate alpha-D-ribosyltransferase, EC 2.4.2.1, 2.4.2.15
   guanine + alpha-D-ribose 1-phosphate(2-) <=> guanosine + phosphate  (intracellular)
   Genes: Mjls_1271 or MetaCyc_GHV3_1277_MONOMER
   KEGG R02147

83. Adenosine 5'-monophosphate phosphohydrolase, EC 3.1.3.1, 3.1.3.2, 3.1.3.31, 3.1.3.5, 3.1.3.6, 3.6.1.11, 3.6.1.5, 3.6.1.9
   adenosine + phosphate <=> AMP + H2O  (intracellular)
   Genes: Mjls_3311
   KEGG R00183

84. ATP:IDP phosphotransferase, EC 2.7.4.6
   H(+) + ATP + IDP <=> ITP(3-) + ADP  (intracellular)
   Genes: Mjls_3557
   KEGG R00722

85. guanosine 3'-diphosphate 5'-triphosphate 5'-phosphohydrolase, EC 3.6.1.11, 3.6.1.40
   2 H(+) + guanosine 3',5'-bis(diphosphate) + phosphate <=> H(+) + guanosine 3'-diphosphate 5'-triphosphate + H2O  (intracellular)
   Genes: Mjls_0657 or Mjls_4616
   KEGG R03409

86. ATP:GTP 3'-diphosphotransferase, EC 2.7.6.5
   H(+) + AMP + guanosine 3'-diphosphate 5'-triphosphate <=> ATP + GTP  (intracellular)
   Genes: Mjls_2319 or MetaCyc_GHV3_2334_MONOMER
   KEGG R00429

87. ATP:dIDP phosphotransferase, EC 2.7.4.6
   dIDP + ATP <=> dITP + ADP  (intracellular)
   Genes: Mjls_3557
   KEGG R03530

88. ATP phosphohydrolase, EC 3.6.3.6
   H2O + ATP <=> H(+) + ADP + phosphate  (intracellular)
   Genes: MetaCyc_GHV3_1186_MONOMER or MetaCyc_GHV3_587_MONOMER or MetaCyc_GHV3_3163_MONOMER or MetaCyc_GHV3_5200_MONOMER or MetaCyc_GHV3_147_MONOMER or MetaCyc_GHV3_471_MONOMER or MetaCyc_GHV3_2504_MONOMER or MetaCyc_GHV3_2590_MONOMER or MetaCyc_GHV3_3567_MONOMER or MetaCyc_GHV3_3768_MONOMER or MetaCyc_GHV3_4838_MONOMER or MetaCyc_GHV3_5186_MONOMER or MetaCyc_GHV3_5274_MONOMER or MetaCyc_GHV3_5598_MONOMER
   KEGG R00086

89. 5-hydroxyisourate amidohydrolase, EC 3.5.2.17
   H(+) + 5-hydroxy-2-oxo-4-ureido-2,5-dihydro-1H-imidazole-5-carboxylate <=> 5-hydroxyisouric acid + H2O  (intracellular)
   KEGG R06601

Genes: Mjls_0371, Mjls_3058, Mjls_3557, Mjls_3417, MetaCyc_GHV3_374_MONOMER, MetaCyc_GHV3_3077_MONOMER, Mjls_4628, MetaCyc_GHV3_4665_MONOMER, Mjls_1707, Mjls_1113, Mjls_1798, Mjls_1809, Mjls_4441, MetaCyc_GHV3_1120_MONOMER, Mjls_4924, MetaCyc_GHV3_4967_MONOMER, Mjls_4954, MetaCyc_GHV3_4997_MONOMER, Mjls_0513, Mjls_4700, Mjls_4699, MetaCyc_GHV3_1869_MONOMER, MetaCyc_GHV3_4738_MONOMER, Mjls_4921, MetaCyc_GHV3_4964_MONOMER, MetaCyc_GHV3_4737_MONOMER, Mjls_4949, MetaCyc_GHV3_4992_MONOMER, Mjls_4943, MetaCyc_GHV3_4986_MONOMER, Mjls_2083, Mjls_1262, Mjls_3041, Mjls_3854, Mjls_3963, Mjls_5181, MetaCyc_GHV3_466_MONOMER, MetaCyc_GHV3_795_MONOMER, MetaCyc_GHV3_1269_MONOMER, MetaCyc_GHV3_1521_MONOMER, MetaCyc_GHV3_2368_MONOMER, MetaCyc_GHV3_3007_MONOMER, MetaCyc_GHV3_3885_MONOMER, MetaCyc_GHV3_3998_MONOMER, MetaCyc_GHV3_4357_MONOMER, MetaCyc_GHV3_4570_MONOMER, MetaCyc_GHV3_5226_MONOMER, MetaCyc_GHV3_3060_MONOMER, Mjls_0997, Mjls_0998, Mjls_1142, Mjls_2412, Mjls_0002, Mjls_3026, Mjls_3107, Mjls_3300, Mjls_3523, Mjls_5180, Mjls_5268, Mjls_5277, MetaCyc_GHV3_3582_MONOMER, MetaCyc_GHV3_1805_MONOMER, MetaCyc_GHV3_1807_MONOMER, MetaCyc_GHV3_1818_MONOMER, MetaCyc_GHV3_4476_MONOMER, Mjls_1075, MetaCyc_GHV3_1082_MONOMER, Mjls_0504, MetaCyc_GHV3_508_MONOMER, Mjls_3311, MetaCyc_GHV3_3332_MONOMER, Mjls_2318, MetaCyc_GHV3_2333_MONOMER, Mjls_1259, MetaCyc_GHV3_1265_MONOMER, Mjls_1271, MetaCyc_GHV3_1277_MONOMER, Mjls_1194, Mjls_1195, Mjls_2840, MetaCyc_GHV3_1200_MONOMER, MetaCyc_GHV3_1201_MONOMER, MetaCyc_GHV3_2854_MONOMER, Mjls_1200, MetaCyc_GHV3_1206_MONOMER, MetaCyc_GHV3_2304_MONOMER, MetaCyc_GHV3_3276_MONOMER, MetaCyc_GHV3_5316_MONOMER, Mjls_5161, MetaCyc_GHV3_5205_MONOMER, Mjls_2411, MetaCyc_GHV3_2425_MONOMER, Mjls_5167, MetaCyc_GHV3_5211_MONOMER, Mjls_2832, Mjls_2833, Mjls_2834, MetaCyc_GHV3_2846_MONOMER, MetaCyc_GHV3_2847_MONOMER, MetaCyc_GHV3_2848_MONOMER, Mjls_0657, Mjls_4616, Mjls_2319, MetaCyc_GHV3_2334_MONOMER, Mjls_0375, Mjls_0376, Mjls_3933, Mjls_3934, MetaCyc_GHV3_378_MONOMER, MetaCyc_GHV3_379_MONOMER, MetaCyc_GHV3_3969_MONOMER, Mjls_3166, Mjls_3932, MetaCyc_GHV3_3968_MONOMER, Mjls_0424, Mjls_0425, Mjls_0426, MetaCyc_GHV3_428_MONOMER, MetaCyc_GHV3_5027_MONOMER, Mjls_4929, Mjls_4935, Mjls_4936, MetaCyc_GHV3_4972_MONOMER, MetaCyc_GHV3_4978_MONOMER, MetaCyc_GHV3_4979_MONOMER, Mjls_3829, Mjls_4623, Mjls_3454, Mjls_2958, MetaCyc_GHV3_1268_MONOMER, MetaCyc_GHV3_1270_MONOMER, MetaCyc_GHV3_1271_MONOMER, Mjls_1334, MetaCyc_GHV3_1340_MONOMER, Mjls_1335, MetaCyc_GHV3_1341_MONOMER, MetaCyc_GHV3_1023_MONOMER, MetaCyc_GHV3_1401_MONOMER, MetaCyc_GHV3_3578_MONOMER, MetaCyc_GHV3_1428_MONOMER, MetaCyc_GHV3_3375_MONOMER, MetaCyc_GHV3_1186_MONOMER, MetaCyc_GHV3_587_MONOMER, MetaCyc_GHV3_3163_MONOMER, MetaCyc_GHV3_5200_MONOMER, MetaCyc_GHV3_147_MONOMER, MetaCyc_GHV3_471_MONOMER, MetaCyc_GHV3_2504_MONOMER, MetaCyc_GHV3_2590_MONOMER, MetaCyc_GHV3_3567_MONOMER, MetaCyc_GHV3_3768_MONOMER, MetaCyc_GHV3_4838_MONOMER, MetaCyc_GHV3_5186_MONOMER, MetaCyc_GHV3_5274_MONOMER, MetaCyc_GHV3_5598_MONOMER, MetaCyc_GHV3_5210_MONOMER, MetaCyc_GHV3_2419_MONOMER

Subsystem: Purine metabolism